D-Amino acid metabolism - Asticcacaulis sp. MM231
KEGG pathway astm00470
Organism: Asticcacaulis sp. MM231 (Prokaryotes > Bacteria > Alphaproteobacteria > Asticcacaulis)
Genes are placed on KEGG's reference pathway by orthology. The organism may not use every step.
Only part of this genome's gene assignments is listed here.
Class: Metabolism > Metabolism of other amino acids

[Reactions]
- 1-Pyrroline-4-hydroxy-2-carboxylate => 2,5-Dioxopentanoate. 1-Pyrroline-4-hydroxy-2-carboxylate + H2O <=> 2,5-Dioxopentanoate + Ammonia (R02280, EC 3.5.4.22). Catalysed by 1-pyrroline-4-hydroxy-2-carboxylate deaminase: dapA_3 (MMA231_03806).
- D-Ornithine <=> 5-Amino-2-oxopentanoic acid. D-Ornithine + 2-Oxo acid <=> 5-Amino-2-oxopentanoic acid + D-Amino acid (R02459, EC 2.6.1.21). Catalysed by D-alanine transaminase: dat (MMA231_01930).
- D-Arginine <=> 5-Guanidino-2-oxopentanoate. D-Arginine + 2-Oxo acid <=> 5-Guanidino-2-oxopentanoate + D-Amino acid (R02924, EC 2.6.1.21). Catalysed by D-alanine transaminase: dat.
- L-Arginine <=> D-Arginine (R00567, EC 5.1.1.10). Catalysed by amino-acid racemase: argR (MMA231_02157).
- L-Alanine <=> D-Alanine (R00401, EC 5.1.1.1). Catalysed by alanine racemase: alr (MMA231_04257).
- D-Alanine <=> Pyruvate. D-Alanine + 2-Oxoglutarate <=> Pyruvate + D-Glutamate (R01148, EC 2.6.1.21). Catalysed by D-alanine transaminase: dat.
- D-Alanine => D-Alanyl-D-alanine. ATP + 2 D-Alanine <=> ADP + Orthophosphate + D-Alanyl-D-alanine (R01150, EC 6.3.2.4). Catalysed by D-alanine-D-alanine ligase: ddlB (MMA231_00918).
- D-Alanine <=> Pyruvate. D-Amino acid + Pyruvate <=> 2-Oxo acid + D-Alanine (R01344, EC 2.6.1.21). Catalysed by D-alanine transaminase: dat.
- L-Glutamine <=> D-Glutamine (R00579, EC 5.1.1.10). Catalysed by amino-acid racemase: argR.
- D-Glutamine => D-Glutamate. D-Glutamine + H2O <=> D-Glutamate + Ammonia (R01579, EC 3.5.1.2). Catalysed by glutaminase: glsA (MMA231_02426); phosphoribosylformylglycinamidine synthase subunit PurQ / glutaminase: purQ (MMA231_01438).
- D-Glutamate => UDP-N-acetylmuramoyl-L-alanyl-D-glutamate. ATP + UDP-N-acetylmuramoyl-L-alanine + D-Glutamate <=> ADP + Orthophosphate + UDP-N-acetylmuramoyl-L-alanyl-D-glutamate (R02783, EC 6.3.2.9). Catalysed by UDP-N-acetylmuramoylalanine--D-glutamate ligase: murD (MMA231_01001).
- N-Acetyl-D-glutamate <=> N-Acetyl-L-glutamate (R13097, EC 5.1.1.25). Catalysed by L-Ala-D/L-Glu epimerase / N-acetyl-D-glutamate racemase: ycjG (MMA231_01017).
- L-Glutamate <=> D-Glutamate (R00260, EC 5.1.1.3). Catalysed by glutamate racemase: murI (MMA231_00336).
- L-Serine <=> D-Serine (R00589, EC 5.1.1.10). Catalysed by amino-acid racemase: argR.
- L-Ornithine <=> D-Ornithine (R00672, EC 5.1.1.10). Catalysed by amino-acid racemase: argR.
- D-Phenylalanine => Phenylpyruvate. D-Phenylalanine + H2O + Quinone <=> Phenylpyruvate + Ammonia + Hydroquinone (R01374, EC 1.4.5.1). Catalysed by D-amino-acid dehydrogenase: dadA1_2 (MMA231_04256).
- D-Phenylalanine <=> Phenylpyruvate. D-Phenylalanine + 2-Oxoglutarate <=> Phenylpyruvate + D-Glutamate (R01582, EC 2.6.1.21). Catalysed by D-alanine transaminase: dat.
- L-Cysteine <=> D-Cysteine (R00903, EC 5.1.1.10). Catalysed by amino-acid racemase: argR.
- LL-2,6-Diaminoheptanedioate <=> meso-2,6-Diaminoheptanedioate (R02735, EC 5.1.1.7). Catalysed by diaminopimelate epimerase: dapF (MMA231_00338).
- meso-2,6-Diaminoheptanedioate => L-Lysine. meso-2,6-Diaminoheptanedioate <=> L-Lysine + CO2 (R00451, EC 4.1.1.20). Catalysed by diaminopimelate decarboxylase: lysA_2 (MMA231_00407).
- L-Lysine <=> D-Lysine (R00460, EC 5.1.1.10). Catalysed by amino-acid racemase: argR.
- D-Lysine => 6-Amino-2-oxohexanoate. D-Lysine + 2-Oxo acid <=> 6-Amino-2-oxohexanoate + D-Amino acid (R02851, EC 2.6.1.21). Catalysed by D-alanine transaminase: dat.
